One subsystem of SRR9206407.asm1 (Gibbons-Lab/2021_microbiome_course_data), a genome-scale metabolic model of an organism or community that the file does not name: 21 reactions and 27 genes.
The model file names no subsystems; reactions are grouped by the subsystem or pathway that their identifiers have in BiGG, VMH, KEGG or MetaCyc, so a group may be only a fragment of its pathway.

1. 3-deoxy-D-arabino-heptulosonate 7-phosphate synthetase, EC 2.5.1.54
   D-Erythrose 4-phosphate + H2O + Phosphoenolpyruvate → 2-Dehydro-3-deoxy-D-arabino-heptonate 7-phosphate + Phosphate  (cytosol)
   Genes: k141_7_39

2. 3-dehydroquinate synthase, EC 4.2.3.4
   2-Dehydro-3-deoxy-D-arabino-heptonate 7-phosphate → 3-Dehydroquinate + Phosphate  (cytosol)
   Genes: k141_10_124

3. 3-dehydroquinate dehydratase, irreversible, EC 4.2.1.10
   3-Dehydroquinate → 3-Dehydroshikimate + H2O  (cytosol)
   Genes: k141_10_124 or k141_39_25 or k141_50_282

4. Shikimate dehydrogenase, EC 1.1.1.25, 1.1.1.282
   3-Dehydroshikimate + H+ + NADPH ⇌ NADP+ + Shikimate  (cytosol)
   Genes: k141_10_124 or k141_61_207

5. Shikimate kinase, EC 2.7.1.71
   ATP + Shikimate → ADP + H+ + Shikimate 5-phosphate  (cytosol)
   Genes: k141_10_124 or k141_22_102

6. 3-phosphoshikimate 1-carboxyvinyltransferase, EC 2.5.1.19
   Phosphoenolpyruvate + Shikimate 5-phosphate ⇌ 5-O-(1-Carboxyvinyl)-3-phosphoshikimate + Phosphate  (cytosol)
   Genes: k141_10_124 or k141_10_130

7. Chorismate synthase, EC 4.2.3.5
   5-O-(1-Carboxyvinyl)-3-phosphoshikimate → Chorismate + Phosphate  (cytosol)
   Genes: k141_66_63

8. Anthranilate synthase, EC 4.1.3.27
   Chorismate + L-Glutamine → Anthranilate + L-Glutamate + H+ + Pyruvate  (cytosol)
   Genes: k141_4_17 or k141_4_18 or (k141_4_17 and k141_4_18) or (k141_4_17 and k141_4_19) or (k141_4_17 and k141_4_20)

9. Anthranilate phosphoribosyltransferase, EC 2.4.2.18
   Anthranilate + 5-Phospho-alpha-D-ribose 1-diphosphate → Diphosphate + N-(5-Phospho-D-ribosyl)anthranilate  (cytosol)
   Genes: k141_4_17 or k141_4_18 or k141_4_19

10. Phosphoribosylanthranilate isomerase (irreversible), EC 5.3.1.24
   N-(5-Phospho-D-ribosyl)anthranilate → 1-(2-Carboxyphenylamino)-1-deoxy-D-ribulose 5-phosphate  (cytosol)
   Genes: k141_4_20 or k141_4_21 or k141_59_48

11. Indole-3-glycerol-phosphate synthase, EC 4.1.1.48
   1-(2-Carboxyphenylamino)-1-deoxy-D-ribulose 5-phosphate + H+ → C'-(3-Indolyl)-glycerol 3-phosphate + CO2 + H2O  (cytosol)
   Genes: k141_4_20

12. Tryptophan synthase (indoleglycerol phosphate), EC 4.2.1.20
   C'-(3-Indolyl)-glycerol 3-phosphate + L-Serine → Glyceraldehyde 3-phosphate + H2O + L-Tryptophan  (cytosol)
   Genes: k141_4_16 or k141_4_22 or (k141_39_68 and k141_4_22) or (k141_4_16 and k141_4_22) or (k141_39_68 and k141_4_16 and k141_4_22)

13. Tryptophanase (L-tryptophan), EC 4.1.99.1
   H2O + L-Tryptophan ⇌ Indole + Ammonium + Pyruvate  (cytosol)
   Genes: k141_33_19

14. Tryptophan synthase (indole), EC 4.2.1.122, 4.2.1.20
   Indole + L-Serine → H2O + L-Tryptophan  (cytosol)
   Genes: k141_39_68 or k141_4_16 or (k141_4_16 and k141_4_22)

15. Tryptophan synthase (indoleglycerol phosphate), EC 4.1.2.8, 4.2.1.20
   C'-(3-Indolyl)-glycerol 3-phosphate → Glyceraldehyde 3-phosphate + Indole  (cytosol)
   Genes: k141_4_16 or k141_4_22 or (k141_4_16 and k141_4_22)

16. Phenylalanine transaminase, EC 2.6.1.1, 2.6.1.5, 2.6.1.57, 2.6.1.9
   2-Oxoglutarate + L-Phenylalanine ⇌ L-Glutamate + Phenylpyruvate  (cytosol)
   Genes: k141_14_39 or k141_16_77 or k141_26_23 or k141_27_16 or k141_33_34 or (k141_22_116 and k141_4_3)

17. Tyrosine transaminase, EC 2.6.1.1, 2.6.1.5, 2.6.1.57, 2.6.1.9
   2-Oxoglutarate + L-Tyrosine ⇌ 3-(4-Hydroxyphenyl)pyruvate + L-Glutamate  (cytosol)
   Genes: k141_14_39 or k141_16_77 or k141_26_23 or k141_27_16 or k141_33_34 or (k141_22_116 and k141_4_3)

18. Tyrosine transaminase  irreversible, EC 2.6.1.1, 2.6.1.5, 2.6.1.57, 2.6.1.9
   3-(4-Hydroxyphenyl)pyruvate + L-Glutamate → 2-Oxoglutarate + L-Tyrosine  (cytosol)
   Genes: k141_14_39 or k141_16_77

19. Chorismate mutase, EC 5.4.99.5
   Chorismate → Prephenate  (cytosol)
   Genes: k141_7_37 or k141_7_39 or k141_7_40

20. Prephenate dehydrogenase, EC 1.3.1.12
   NAD+ + Prephenate → 3-(4-Hydroxyphenyl)pyruvate + CO2 + NADH  (cytosol)
   Genes: k141_7_40

21. Prephenate dehydratase, EC 4.2.1.51, 4.2.1.91
   H+ + Prephenate → CO2 + H2O + Phenylpyruvate  (cytosol)
   Genes: k141_7_37

Subsystem: Tyrosine, Tryptophan, and Phenylalanine Metabolism